One subsystem of Path2Models BMID000000142563, a genome-scale metabolic model of Staphylococcus warneri (strain SG1): 1 reaction and 1 gene.
The model assigns no subsystems; reactions are grouped by the KEGG pathway of their KEGG reaction, so a group may be only a fragment of its pathway. Arrows are two-way because the pipeline did not curate directions.

1. chorismate hydroxymutase, EC 5.4.4.2, 5.4.99.6
   chorismate(2-) <-> isochorismate(2-)  (intracellular)
   Genes: A284_08605

Subsystem: Biosynthesis of siderophore group nonribosomal peptides